Butanoate metabolism in an organism or community that the file does not name
Subsystem of SRR9206497.asm1 (Gibbons-Lab/2021_microbiome_course_data), a genome-scale metabolic model of an organism or community that the file does not name. It holds 15 reactions and 14 genes.
The model file names no subsystems; reactions are grouped by the subsystem or pathway that their identifiers have in BiGG, VMH, KEGG or MetaCyc, so a group may be only a fragment of its pathway.

- Acetaldehyde + Acetyl-CoA + H+ + NADH <-> S-acetoin + CoA + NAD+ in the cytosol. AAAN, encoded by k141_40_9.
- Diacetyl + NADH + H+ -> R Acetoin + NAD+ in the cytosol. ACTD_1, encoded by k141_6_3.
- R R 2 3 Butanediol + NAD+ <-> R Acetoin + H+ + NADH in the cytosol. R R  butanediol dehydrogenase (EC 1.1.1.4), encoded by k141_95_62. MetaNetX MNXR96327.
- Butanol + NADP+ -> Butanal + H+ + NADPH in the cytosol. Alcohol dehydrogenase (butanol) NADP depnedent (EC 1.1.1.-, 1.1.1.1, 1.1.1.188, 1.1.1.2, 1.1.1.21), encoded by k141_99_30. KEGG R03545; MetaNetX MNXR95729.
- Butanal + H+ + NADH <-> 1-Butanol + NAD+ in the cytosol. Butanol synthase (EC 1.1.1.-), encoded by k141_104_34 or k141_36_66 or k141_67_12 or k141_99_30. Rhea 33199, 33200; KEGG R03544; MetaNetX MNXR95728.
- Butanal + H+ + NADPH -> 1-Butanol + NADP+ in the cytosol. Butanol synthase (NADPH) (EC 1.1.1.-, 1.1.1.1, 1.1.1.188, 1.1.1.2, 1.1.1.21), encoded by k141_67_12 or k141_99_30. KEGG R03545; MetaNetX MNXR95729.
- (R)-3-Hydroxybutanoate + NAD+ <-> Acetoacetate + H+ + NADH in the cytosol. 3-HYDROXYBUTYRATE-DEHYDROGENASE-RXN (EC 1.1.1.30), encoded by k141_85_5. Rhea 20521, 20522; KEGG R01361; MetaNetX MNXR96232.
- ATP + Butyrate (n-C4:0) <-> ADP + Butanoyl phosphate in the cytosol. Butyrate kinase (EC 2.7.2.7), encoded by k141_45_11. MetaNetX MNXR96349.
- Butanoyl-CoA + Phosphate <-> Butanoyl phosphate + CoA in the cytosol. Phosphate butyryltransferase (EC 2.3.1.19), encoded by k141_45_12 or k141_72_21. Rhea 20892, 20893; KEGG R01174; MetaNetX MNXR102390.
- CO2 + H2O <-> H+ + Bicarbonate in the cytosol. HCO3 equilibration reaction (EC 4.2.1.1), encoded by k141_16_14 or k141_40_2 (can also be spontaneous). Rhea 10748, 10749; KEGG R00132, R10092; MetaNetX MNXR100482.
- Diacetyl + NADH + H+ -> S-acetoin + NAD+ in the cytosol. SAOR, encoded by k141_6_3.
- Crotonoyl-CoA + H+ + NADPH -> Butanoyl-CoA + NADP+ in the cytosol. T2ECR, encoded by k141_10_31.
- Butanoyl-CoA + H+ + NADPH -> Butanal + CoA + NADP+ in the cytosol. BNOCA, encoded by k141_67_12 or k141_99_30.
- Butanoyl-CoA + H+ + NADH -> Butanal + CoA + NAD+ in the cytosol. Butyryl-coA reductase (NADH) (EC 1.2.1.10, 1.2.1.57, 1.2.1.87), encoded by k141_67_12 or k141_99_30. Rhea 22968, 22969; KEGG R01172; MetaNetX MNXR96320.
- 4 H+ + Vinylacetyl-CoA <-> Crotonyl-CoA in the cytosol. VACOAI_2, no gene assigned.

Genes: k141_40_9, k141_6_3, k141_99_30, k141_85_5, k141_67_12, k141_95_62, k141_104_34, k141_36_66, k141_45_11, k141_16_14, k141_40_2, k141_45_12, k141_72_21, k141_10_31